Tyrosine metabolism in Ruminococcus sp. A254.MGS-254 & CAG:254 (metagenomic species pangenome msp_0178)
Subsystem of Gut microbiome atlas model msp_0178, a genome-scale metabolic model of Ruminococcus sp. A254.MGS-254 & CAG:254 (metagenomic species pangenome msp_0178). It holds 3 reactions.
The model file names no subsystems; reactions are grouped by the subsystem or pathway that their identifiers have in BiGG, VMH, KEGG or MetaCyc, so a group may be only a fragment of its pathway.

1. 4-Hydroxyphenylacetate:CoA ligase (AMP-forming) (rxn01946), EC 6.2.1.30, 6.2.1.-
   ATP + CoA + H+ + 4-Hydroxyphenylacetate → PPi + AMP + 4-Hydroxyphenylacetyl-CoA  (cytosol)

2. 3-(4-Hydroxyphenyl)pyruvate keto-enol-isomerase (rxn02397), EC 5.3.2.1
   4-Hydroxy-enol-phenylpyruvate → p-hydroxyphenylpyruvate  (cytosol)

3. 3,4-Dihydroxyphenylethyleneglycol:NAD+ oxidoreductase (rxn03333), EC 1.1.1.1
   NADH + H+ + 3,4-Dihydroxymandelaldehyde → NAD + 3,4-Dihydroxyphenylethyleneglycol  (cytosol)